Thiamine metabolism in Apple proliferation phytoplasma
Subsystem of Path2Models BMID000000140340, a genome-scale metabolic model of Apple proliferation phytoplasma. It holds 3 reactions and 1 gene.
The model assigns no subsystems; reactions are grouped by the KEGG pathway of their KEGG reaction, so a group may be only a fragment of its pathway. Arrows are two-way because the pipeline did not curate directions.

1. 2-methyl-4-amino-5-hydroxymethylpyrimidine-diphosphate:4-methyl-5-(2-phosphoethyl)-thiazole 2-methyl-4-aminopyridine-5-methenyltransferase (MNXR55960_i), EC 2.5.1.3
   H(+) + 2-Methyl-4-amino-5-hydroxymethylpyrimidine diphosphate + 4-methyl-5-(2-phosphonatooxyethyl)thiazole(2-) <=> diphosphate(3-) + thiamine(1+) monophosphate(2-)  (intracellular)
   KEGG R03223

2. ATP:thiamin-phosphate phosphotransferase (MNXR55959_i), EC 2.7.4.16
   ATP + thiamine(1+) monophosphate(2-) <=> ADP + Thiamine diphosphate  (intracellular)
   KEGG R00617

3. ATP:4-methyl-5-(2-hydroxyethyl)-thiazole 2-phosphotransferase (MNXR2946_i), EC 2.7.1.50
   H(+) + ADP + 4-methyl-5-(2-phosphonatooxyethyl)thiazole(2-) <=> ATP + 5-(2-hydroxyethyl)-4-methylthiazole  (intracellular)
   Genes: MetaCyc_GC0T_258_MONOMER
   KEGG R04448